# De Novo Triacylglycerol Biosynthesis TG(18:1(9Z)/15:0/18:2(9Z,12Z)) (SMP0022156, PW023031)

Organism: Homo sapiens
Category: Metabolite Pathway / Metabolic

## Summary
A triglyceride (TG, triacylglycerol, TAG, or triacylglyceride) is an ester derived from glycerol and three fatty acids. Triglycerides are the main constituents of body fat in humans and other animals, as well as vegetable fat. They are also present in the blood to enable the bidirectional transference of adipose fat and blood glucose from the liver, and are a major component of human skin oils. (Wikipedia) De novo biosynthesis of triglycerides is also known as the phosphatidic acid pathway, and it is mainly associated with the liver and adipose tissue. All membrane-localized enzymes are coloured dark green in the image. First, dihydroxyacetone phosphate (or glycerone phosphate) from glycolysis is used by the cytosolic enzyme glycerol-3-phosphate dehydrogenase [NAD(+)] to synthesize sn-glycerol 3-phosphate. Second, the mitochondrial outer membrane enzyme glycerol-3-phosphate acyltransferase esterifies an acyl-group to the sn-1 position of sn-glycerol 3-phosphate to form 1-acyl-sn-glycerol 3-phosphate (lysophosphatidic acid or LPA). The next three steps are localized to the endoplasmic reticulum membrane. The enzyme 1-acyl-sn-glycerol-3-phosphate acyltransferase converts LPA into phosphatidic acid (1,2-diacyl-sn-glycerol 3-phosphate) by esterifying an acyl-group to the sn-2 position of the glycerol backbone. Next, magnesium-dependent phosphatidate phosphatase catalyzes the conversion of phosphatidic acid into diacylglycerol. Last, the enzyme diacylglycerol O-acyltransferase synthesizes triacylglycerol from diacylglycerol and a fatty acyl-CoA.

## Proteins
Glycerol-3-phosphate acyltransferase 1, mitochondrial (GPAM, Q9HCL2); Glycerol-3-phosphate dehydrogenase [NAD(+)], cytoplasmic (GPD1, P21695); 1-acyl-sn-glycerol-3-phosphate acyltransferase alpha (AGPAT1, Q99943); Diacylglycerol O-acyltransferase 1 (DGAT1, O75907); Phosphatidate phosphatase LPIN1 (LPIN1, Q14693)

## Metabolites
Coenzyme A; DG(18:1(9Z)/15:0/0:0); Dihydroxyacetone phosphate; Glycerol 3-phosphate; Hydrogen Ion; LPA(18:1(9Z)/0:0); Linoleoyl-CoA; NAD; NADH; Oleoyl-CoA; PA(18:1(9Z)/15:0); Pentadecanoyl-CoA; Phosphate; TG(18:1(9Z)/15:0/18:2(9Z,12Z)); Water

## Reactions
1. NADH + Dihydroxyacetone phosphate + Hydrogen Ion => NAD + Glycerol 3-phosphate; enzyme: Glycerol-3-phosphate dehydrogenase [NAD(+)], cytoplasmic (GPD1)
2. Oleoyl-CoA + Glycerol 3-phosphate => Coenzyme A + LPA(18:1(9Z)/0:0); enzyme: Glycerol-3-phosphate acyltransferase 1, mitochondrial (GPAM)
3. LPA(18:1(9Z)/0:0) + Pentadecanoyl-CoA => Coenzyme A + PA(18:1(9Z)/15:0); enzyme: 1-acyl-sn-glycerol-3-phosphate acyltransferase alpha (AGPAT1)
4. PA(18:1(9Z)/15:0) + Water => DG(18:1(9Z)/15:0/0:0) + Phosphate; enzyme: Phosphatidate phosphatase LPIN1 (LPIN1)
5. Linoleoyl-CoA + DG(18:1(9Z)/15:0/0:0) => Coenzyme A + TG(18:1(9Z)/15:0/18:2(9Z,12Z)); enzyme: Diacylglycerol O-acyltransferase 1 (DGAT1)

## Linked pathways
Glycolysis via Dihydroxyacetone phosphate

## References
PMID 18238778, PMID 21873652, PMID 16214399, PMID 8944226, PMID 24549054, PMID 7772607, PMID 14702039, PMID 17974005